Pathway: Microbial metabolism in diverse environments - Kineothrix sedimenti
KEGG pathway ksi01120
Organism: Kineothrix sedimenti (Prokaryotes > Bacteria > Clostridia > Kineothrix)
The steps and any description are KEGG's general ones. This genome's genes are matched to them by orthology.
Only part of this genome's gene assignments is listed here.
Class: Pathway map

Formaldehyde assimilation, ribulose monophosphate pathway (module M00345, complete in this genome)
(1) D-Ribulose 5-phosphate + Formaldehyde <=> D-arabino-Hex-3-ulose 6-phosphate (R05338, EC 4.1.2.43). Catalysed by 3-hexulose-6-phosphate synthase: hxlA (V6984_07125).
(2) D-arabino-Hex-3-ulose 6-phosphate <=> D-Fructose 6-phosphate. Reaction R05339.
(3) D-Fructose 6-phosphate <=> D-Fructose 1,6-bisphosphate. ATP + D-Fructose 6-phosphate <=> ADP + D-Fructose 1,6-bisphosphate (R00756, EC 2.7.1.11). Catalysed by 6-phosphofructokinase 1: pfkA (V6984_02685).
(4) D-Fructose 1,6-bisphosphate <=> D-Glyceraldehyde 3-phosphate. Reaction R01068.

Phosphate acetyltransferase-acetate kinase pathway, acetyl-CoA => acetate (module M00579, complete in this genome)
(1) Acetyl-CoA <=> Acetyl phosphate. Acetyl-CoA + Orthophosphate <=> CoA + Acetyl phosphate (R00230, EC 2.3.1.8). Catalysed by phosphate acetyltransferase: pta (V6984_12810).
(2) Acetyl phosphate <=> Acetate. ATP + Acetate <=> ADP + Acetyl phosphate (R00315, EC 2.7.2.1). Catalysed by acetate kinase: V6984_12805.

Pentose phosphate pathway (Pentose phosphate cycle) (module M00004, partly present)
(1) beta-D-Glucose 6-phosphate <=> D-Glucono-1,5-lactone 6-phosphate. Reaction R02736 or R10907.
(2) D-Glucono-1,5-lactone 6-phosphate <=> 6-Phospho-D-gluconate. D-Glucono-1,5-lactone 6-phosphate + H2O <=> 6-Phospho-D-gluconate (R02035, EC 3.1.1.31). Catalysed by 6-phosphogluconolactonase: V6984_13385.
(3) 6-Phospho-D-gluconate <=> D-Ribulose 5-phosphate. Reaction R01528 or R10221.
(4) D-Ribulose 5-phosphate <=> D-Xylulose 5-phosphate (R01529, EC 5.1.3.1). Catalysed by ribulose-phosphate 3-epimerase: rpe (V6984_01005).
(5) From the product of step 3: D-Ribulose 5-phosphate <=> D-Ribose 5-phosphate. D-Ribose 5-phosphate <=> D-Ribulose 5-phosphate (R01056, EC 5.3.1.6). Catalysed by ribose 5-phosphate isomerase B: rpiB (V6984_01890), rpiB (V6984_06630).
(6) D-Ribose 5-phosphate + D-Xylulose 5-phosphate <=> Sedoheptulose 7-phosphate + D-Glyceraldehyde 3-phosphate. Sedoheptulose 7-phosphate + D-Glyceraldehyde 3-phosphate <=> D-Ribose 5-phosphate + D-Xylulose 5-phosphate (R01641, EC 2.2.1.1). Catalysed by transketolase: V6984_04295.
(7) Sedoheptulose 7-phosphate + D-Glyceraldehyde 3-phosphate <=> D-Erythrose 4-phosphate + D-Fructose 6-phosphate. Reaction R08575.
(8) D-Erythrose 4-phosphate + D-Xylulose 5-phosphate <=> D-Fructose 6-phosphate + D-Glyceraldehyde 3-phosphate. D-Fructose 6-phosphate + D-Glyceraldehyde 3-phosphate <=> D-Erythrose 4-phosphate + D-Xylulose 5-phosphate (R01067, EC 2.2.1.1). Catalysed by transketolase: V6984_04295.
(9) D-Fructose 6-phosphate <=> alpha-D-Glucose 6-phosphate. alpha-D-Glucose 6-phosphate <=> D-Fructose 6-phosphate (R13199, EC 5.3.1.9). Catalysed by glucose-6-phosphate isomerase: V6984_21530.
(10) alpha-D-Glucose 6-phosphate <=> beta-D-Glucose 6-phosphate (R02739, EC 5.3.1.9). Catalysed by glucose-6-phosphate isomerase: V6984_21530.

Further reactions
  Acetoacetyl-CoA <=> Acetyl-CoA. 2 Acetyl-CoA <=> CoA + Acetoacetyl-CoA (R00238, EC 2.3.1.9). Catalysed by acetyl-CoA C-acetyltransferase: V6984_04920.
  Acetaldehyde <=> Acetyl-CoA. Acetaldehyde + CoA + NAD+ <=> Acetyl-CoA + NADH + H+ (R00228, EC 1.2.1.10). Catalysed by acetaldehyde dehydrogenase / alcohol dehydrogenase: adhE (V6984_15450).
  Acetyl-CoA <=> Pyruvate. 2 Reduced ferredoxin + Acetyl-CoA + CO2 + 2 H+ <=> 2 Oxidized ferredoxin + Pyruvate + CoA (R01196, EC 1.2.7.1, 1.2.7.11). Catalysed by 2-oxoglutarate/2-oxoacid ferredoxin oxidoreductase subunit alpha: V6984_14980; pyruvate-ferredoxin/flavodoxin oxidoreductase: nifJ (V6984_21080).
  Acetyl-CoA <=> Pyruvate. Pyruvate + CoA + Oxidized flavodoxin <=> Acetyl-CoA + CO2 + Reduced flavodoxin (R10866, EC 1.2.8.1). Catalysed by pyruvate-ferredoxin/flavodoxin oxidoreductase: nifJ.
  Pyruvate <=> Phosphoenolpyruvate. ATP + Pyruvate + Orthophosphate <=> AMP + Phosphoenolpyruvate + Diphosphate (R00206, EC 2.7.9.1). Catalysed by pyruvate, orthophosphate dikinase: ppdK (V6984_07355).
  Succinyl-CoA <=> 2-Oxoglutarate. 2 Reduced ferredoxin + Succinyl-CoA + CO2 + 2 H+ <=> 2 Oxidized ferredoxin + 2-Oxoglutarate + CoA (R01197, EC 1.2.7.11, 1.2.7.3). Catalysed by 2-oxoglutarate/2-oxoacid ferredoxin oxidoreductase subunit alpha: V6984_14980.
  2-Oxoglutarate <=> Isocitrate. Isocitrate + NADP+ <=> 2-Oxoglutarate + CO2 + NADPH + H+ (R00267, EC 1.1.1.42). Catalysed by isocitrate dehydrogenase: V6984_13620.
  Isocitrate <=> cis-Aconitate. Isocitrate <=> cis-Aconitate + H2O (R01900, EC 4.2.1.3). Catalysed by aconitate hydratase A / 2-methylisocitrate dehydratase: acnA (V6984_09755).
  cis-Aconitate <=> Citrate. Citrate <=> cis-Aconitate + H2O (R01325, EC 4.2.1.3). Catalysed by aconitate hydratase A / 2-methylisocitrate dehydratase: acnA.
  Oxaloacetate + Acetyl-CoA <=> Citrate. Citrate + CoA <=> Acetyl-CoA + H2O + Oxaloacetate (R00351, EC 2.3.3.5). Catalysed by 2-methylcitrate synthase: V6984_13770.
  Isocitrate <=> Oxalosuccinate. Isocitrate + NADP+ <=> Oxalosuccinate + NADPH + H+ (R01899, EC 1.1.1.42). Catalysed by isocitrate dehydrogenase: V6984_13620.
  Oxalosuccinate <=> 2-Oxoglutarate. Oxalosuccinate <=> 2-Oxoglutarate + CO2 (R00268, EC 1.1.1.42). Catalysed by isocitrate dehydrogenase: V6984_13620.
  2-Oxoglutarate <=> L-Glutamate. L-Glutamate + NADP+ + H2O <=> 2-Oxoglutarate + Ammonia + NADPH + H+ (R00248, EC 1.4.1.13, 1.4.1.4). Catalysed by glutamate dehydrogenase (NADP+): gdhA (V6984_14250); glutamate synthase (NADPH) large chain: gltB (V6984_17495).
  3-Phospho-D-glyceroyl phosphate <=> D-Glyceraldehyde 3-phosphate. D-Glyceraldehyde 3-phosphate + Orthophosphate + NAD+ <=> 3-Phospho-D-glyceroyl phosphate + NADH + H+ (R01061, EC 1.2.1.12). Catalysed by glyceraldehyde 3-phosphate dehydrogenase (phosphorylating): gap (V6984_10955).
  Glycine <=> L-Serine. 5,10-Methylenetetrahydrofolate + Glycine + H2O <=> Tetrahydrofolate + L-Serine (R00945, EC 2.1.2.1). Catalysed by glycine hydroxymethyltransferase: glyA (V6984_16585).
  2-Phospho-D-glycerate <=> Phosphoenolpyruvate. 2-Phospho-D-glycerate <=> Phosphoenolpyruvate + H2O (R00658, EC 4.2.1.11). Catalysed by enolase 1/2/3: eno (V6984_11435), eno (V6984_13245).
  10-Formyltetrahydrofolate <=> 5,10-Methenyltetrahydrofolate. 5,10-Methenyltetrahydrofolate + H2O <=> 10-Formyltetrahydrofolate + H+ (R01655, EC 3.5.4.9). Catalysed by methylenetetrahydrofolate dehydrogenase (NADP+) / methenyltetrahydrofolate cyclohydrolase: folD (V6984_13545).
  5,10-Methenyltetrahydrofolate <=> 5,10-Methylenetetrahydrofolate. 5,10-Methylenetetrahydrofolate + NADP+ <=> 5,10-Methenyltetrahydrofolate + NADPH (R01220, EC 1.5.1.5). Catalysed by methylenetetrahydrofolate dehydrogenase (NADP+) / methenyltetrahydrofolate cyclohydrolase: folD.
  D-Galactonate <=> 2-Dehydro-3-deoxy-D-galactonate. D-Galactonate <=> 2-Dehydro-3-deoxy-D-galactonate + H2O (R03033, EC 4.2.1.6). Catalysed by galactonate dehydratase: dgoD (V6984_09880).
  4-Phospho-L-aspartate <=> L-Aspartate 4-semialdehyde. L-Aspartate 4-semialdehyde + Orthophosphate + NADP+ <=> 4-Phospho-L-aspartate + NADPH + H+ (R02291, EC 1.2.1.11). Catalysed by aspartate-semialdehyde dehydrogenase: asd (V6984_11060).
  D-Galacturonate <=> D-Tagaturonate (R01983, EC 5.3.1.12). Catalysed by glucuronate isomerase: uxaC (V6984_21365).
  Oxaloacetate <=> Phosphoenolpyruvate. ATP + Oxaloacetate <=> ADP + Phosphoenolpyruvate + CO2 (R00341, EC 4.1.1.49). Catalysed by phosphoenolpyruvate carboxykinase (ATP): pckA (V6984_09765).
  (Z)-But-2-ene-1,2,3-tricarboxylate <=> (2S,3R)-3-Hydroxybutane-1,2,3-tricarboxylate. (2S,3R)-3-Hydroxybutane-1,2,3-tricarboxylate <=> (Z)-But-2-ene-1,2,3-tricarboxylate + H2O (R04425, EC 4.2.1.99). Catalysed by aconitate hydratase A / 2-methylisocitrate dehydratase: acnA.
  Pyruvate <=> Phosphoenolpyruvate. ATP + Pyruvate <=> ADP + Phosphoenolpyruvate (R00200, EC 2.7.1.40). Catalysed by pyruvate kinase: pyk (V6984_00610).
  Pyruvate <=> Acetyl-CoA. Acetyl-CoA + Formate <=> CoA + Pyruvate (R00212, EC 2.3.1.54). Catalysed by formate C-acetyltransferase: pflB (V6984_01860).
  L-Glutamate <=> L-Glutamine. 2 L-Glutamate + NADP+ <=> L-Glutamine + 2-Oxoglutarate + NADPH + H+ (R00114, EC 1.4.1.13). Catalysed by glutamate synthase (NADPH) large chain: gltB.
  L-Glutamate <=> L-Glutamyl-tRNA(Glu). tRNA(Glu) + L-Glutamate + ATP <=> L-Glutamyl-tRNA(Glu) + Diphosphate + AMP (R05578, EC 6.1.1.17). Catalysed by glutamyl-tRNA synthetase: gltX (V6984_12065).
  Glycerone phosphate <=> Methylglyoxal. Glycerone phosphate <=> Methylglyoxal + Orthophosphate (R01016, EC 4.2.3.3). Catalysed by methylglyoxal synthase: mgsA (V6984_11925).
  Glutaconyl-1-CoA <=> Crotonoyl-CoA. Glutaconyl-1-CoA <=> Crotonoyl-CoA + CO2 (R03028, EC 1.3.8.6, 7.2.4.5). Catalysed by carboxybiotin decarboxylase: V6984_18040.
  L-Serine <=> O-Acetyl-L-serine. L-Serine + Acetyl-CoA <=> O-Acetyl-L-serine + CoA (R00586, EC 2.3.1.30). Catalysed by serine O-acetyltransferase: cysE (V6984_08455).
  Hydrogen sulfide + O-Acetyl-L-serine <=> Acetate + L-Cysteine. O-Acetyl-L-serine + Hydrogen sulfide <=> L-Cysteine + Acetate (R00897, EC 2.5.1.47). Catalysed by cysteine synthase: cysK (V6984_18115).
  L-Serine <=> 5,10-Methylenetetrahydromethanopterin. L-Serine + 5,6,7,8-Tetrahydromethanopterin <=> 5,10-Methylenetetrahydromethanopterin + Glycine + H2O (R09099, EC 2.1.2.1). Catalysed by glycine hydroxymethyltransferase: glyA.
  2-Phospho-D-glycerate <=> 3-Phospho-D-glycerate (R01518, EC 5.4.2.11, 5.4.2.12). Catalysed by 2,3-bisphosphoglycerate-dependent phosphoglycerate mutase: gpmA (V6984_19165); 2,3-bisphosphoglycerate-independent phosphoglycerate mutase: gpmI (V6984_13270).
  alpha-D-Glucose 6-phosphate <=> beta-D-Fructose 6-phosphate (R02740, EC 5.3.1.9). Catalysed by glucose-6-phosphate isomerase: V6984_21530.
  Coenzyme F420 <=> Reduced coenzyme F420. Coenzyme F420 + Hydrogen <=> Reduced coenzyme F420 (R03025, EC 1.12.98.1). Catalysed by coenzyme F420 hydrogenase subunit beta: V6984_18485.
  L-Aspartate 4-semialdehyde <=> (2S,4S)-4-Hydroxy-2,3,4,5-tetrahydrodipicolinate. L-Aspartate 4-semialdehyde + Pyruvate <=> (2S,4S)-4-Hydroxy-2,3,4,5-tetrahydrodipicolinate + H2O (R10147, EC 4.3.3.7). Catalysed by 4-hydroxy-tetrahydrodipicolinate synthase: dapA (V6984_09580), dapA (V6984_15360).
  Ethanol <=> Acetaldehyde. Ethanol + NAD+ <=> Acetaldehyde + NADH + H+ (R00754, EC 1.1.1.1). Catalysed by acetaldehyde dehydrogenase / alcohol dehydrogenase: adhE.
  Butanal <=> Butanoyl-CoA. Butanal + CoA + NAD+ <=> Butanoyl-CoA + NADH + H+ (R01172, EC 1.2.1.10). Catalysed by acetaldehyde dehydrogenase / alcohol dehydrogenase: adhE.
  D-Glucuronate <=> D-Fructuronate (R01482, EC 5.3.1.12). Catalysed by glucuronate isomerase: uxaC.
  O-Phospho-L-homoserine <=> L-Threonine. O-Phospho-L-homoserine + H2O <=> L-Threonine + Orthophosphate (R01466, EC 4.2.3.1). Catalysed by threonine synthase: thrC (V6984_13780).
  L-Homoserine <=> O-Succinyl-L-homoserine. Succinyl-CoA + L-Homoserine <=> CoA + O-Succinyl-L-homoserine (R01777, EC 2.3.1.46). Catalysed by homoserine O-succinyltransferase/O-acetyltransferase: metA (V6984_14225).
  L-Rhamnulose <=> L-Rhamnulose 1-phosphate. ATP + L-Rhamnulose <=> ADP + L-Rhamnulose 1-phosphate (R03014, EC 2.7.1.5). Catalysed by rhamnulokinase: rhaB (V6984_04355).
  L-Rhamnulose 1-phosphate <=> (S)-Lactaldehyde + Glycerone phosphate. L-Rhamnulose 1-phosphate <=> Glycerone phosphate + (S)-Lactaldehyde (R02263, EC 4.1.2.19). Catalysed by rhamnulose-1-phosphate aldolase: rhaD (V6984_04365).
  LL-2,6-Diaminoheptanedioate <=> meso-2,6-Diaminoheptanedioate (R02735, EC 5.1.1.7). Catalysed by diaminopimelate epimerase: dapF (V6984_17935).
  meso-2,6-Diaminoheptanedioate <=> L-Lysine. meso-2,6-Diaminoheptanedioate <=> L-Lysine + CO2 (R00451, EC 4.1.1.20). Catalysed by diaminopimelate decarboxylase: V6984_13030.
  L-Fuculose 1-phosphate <=> (S)-Lactaldehyde + Glycerone phosphate. L-Fuculose 1-phosphate <=> Glycerone phosphate + (S)-Lactaldehyde (R02262, EC 4.1.2.17). Catalysed by L-fuculose-phosphate aldolase: V6984_04970.
  D-Allose 6-phosphate <=> D-Allulose 6-phosphate (R09030, EC 5.3.1.6). Catalysed by ribose 5-phosphate isomerase B: rpiB.
  O-Phospho-L-serine <=> 3-Phosphonooxypyruvate. O-Phospho-L-serine + 2-Oxoglutarate <=> 3-Phosphonooxypyruvate + L-Glutamate (R04173, EC 2.6.1.52). Catalysed by phosphoserine aminotransferase: serC (V6984_13345).
  2,3,4,5-Tetrahydrodipicolinate <=> (2S,4S)-4-Hydroxy-2,3,4,5-tetrahydrodipicolinate. 2,3,4,5-Tetrahydrodipicolinate + NAD+ + H2O <=> (2S,4S)-4-Hydroxy-2,3,4,5-tetrahydrodipicolinate + NADH + H+ (R04198, EC 1.17.1.8). Catalysed by 4-hydroxy-tetrahydrodipicolinate reductase: dapB (V6984_09585).
  2,3,4,5-Tetrahydrodipicolinate <=> (2S,4S)-4-Hydroxy-2,3,4,5-tetrahydrodipicolinate. 2,3,4,5-Tetrahydrodipicolinate + NADP+ + H2O <=> (2S,4S)-4-Hydroxy-2,3,4,5-tetrahydrodipicolinate + NADPH + H+ (R04199, EC 1.17.1.8). Catalysed by 4-hydroxy-tetrahydrodipicolinate reductase: dapB.
  N-Succinyl-LL-2,6-diaminoheptanedioate <=> N-Succinyl-2-L-amino-6-oxoheptanedioate. N-Succinyl-LL-2,6-diaminoheptanedioate + 2-Oxoglutarate <=> N-Succinyl-2-L-amino-6-oxoheptanedioate + L-Glutamate (R04475, EC 2.6.1.17). Catalysed by acetylornithine/N-succinyldiaminopimelate aminotransferase: V6984_17035.
  trans-3-Chloro-2-propene-1-ol <=> trans-3-Chloroallyl aldehyde. trans-3-Chloro-2-propene-1-ol + NAD+ <=> trans-3-Chloroallyl aldehyde + NADH + H+ (R05233, EC 1.1.1.1). Catalysed by acetaldehyde dehydrogenase / alcohol dehydrogenase: adhE.
  cis-3-Chloro-2-propene-1-ol <=> cis-3-Chloroallyl aldehyde. cis-3-Chloro-2-propene-1-ol + NAD+ <=> cis-3-Chloroallyl aldehyde + NADH + H+ (R05234, EC 1.1.1.1). Catalysed by acetaldehyde dehydrogenase / alcohol dehydrogenase: adhE.
  1-Hydroxymethylnaphthalene <=> 1-Naphthaldehyde. 1-Hydroxymethylnaphthalene + NAD+ <=> 1-Naphthaldehyde + NADH + H+ (R06917, EC 1.1.1.1). Catalysed by acetaldehyde dehydrogenase / alcohol dehydrogenase: adhE.
  (2-Naphthyl)methanol <=> 2-Naphthaldehyde. (2-Naphthyl)methanol + NAD+ <=> 2-Naphthaldehyde + NADH + H+ (R06927, EC 1.1.1.1). Catalysed by acetaldehyde dehydrogenase / alcohol dehydrogenase: adhE.

Modules complete in this genome
  Formaldehyde assimilation, ribulose monophosphate pathway (M00345)
  Phosphate acetyltransferase-acetate kinase pathway, acetyl-CoA => acetate (M00579)
